Gut microbiome atlas model msp_0637: Lysine biosynthesis
Organism: Alistipes sp. Marseille-P2431 (metagenomic species pangenome msp_0637)
13 reactions.
The model file names no subsystems; reactions are grouped by the subsystem or pathway that their identifiers have in BiGG, VMH, KEGG or MetaCyc, so a group may be only a fragment of its pathway.

reaction | equation | compartment | EC | gene rule | PMID
N6-Acetyl-LL-2,6-diaminoheptanedioate amidohydrolase | H2O + N-acetyl-LL-2,6-diaminopimelate => Acetate + LL-2,6-Diaminopimelate | cytosol | 3.5.1.47 | - | -
N-Succinyl-LL-2,6-diaminoheptanedioate amidohydrolase | H2O + N-Succinyl-L-2,6-diaminopimelate <=> Succinate + LL-2,6-Diaminopimelate | cytosol | 3.5.1.18 | - | -
LL-2,6-Diaminoheptanedioate 2-epimerase | LL-2,6-Diaminopimelate <=> meso-2,6-Diaminopimelate | cytosol | 5.1.1.7 | - | -
meso-2,6-Diaminoheptanedioate carboxy-lyase | H+ + meso-2,6-Diaminopimelate => CO2 + L-Lysine | cytosol | 4.1.1.20 | - | -
N6-(L-1,3-Dicarboxypropyl)-L-lysine:NAD+ oxidoreductase | NADH + 2-Oxoglutarate + L-Lysine + H+ => H2O + NAD + Saccharopine | cytosol | 1.5.1.7 | - | -
UDP-N-acetylmuramoyl-L-alanyl-D-glutamate:meso-2,6- | ATP + meso-2,6-Diaminopimelate + UDP-N-acetylmuramoyl-L-alanyl-D-glutamate => ADP + Phosphate + H+ + UDP-N-acetylmuramoyl-L-alanyl-D-gamma-glutamyl-meso-2-6-diaminopimelate | cytosol | 6.3.2.13 | - | -
UDP-N-acetylmuramoyl-L-alanyl-D-glutamyl-meso-2,6- | ATP + Ala-Ala + UDP-N-acetylmuramoyl-L-alanyl-D-gamma-glutamyl-meso-2-6-diaminopimelate => ADP + Phosphate + H+ + UDP-N-acetylmuramoyl-L-alanyl-D-glutamyl-6-carboxy-L-lysyl-D-alanyl- D-alanine | cytosol | 6.3.2.10, 6.3.2.15 | - | -
LL-2,6-diaminoheptanedioate:2-oxoglutarate aminotransferase | 2-Oxoglutarate + LL-2,6-Diaminopimelate => H2O + L-Glutamate + H+ + tetrahydrodipicolinate | cytosol | 2.6.1.83 | - | -
Acetyl-L,L-diaminopimelate aminotransferase | 2-Oxoglutarate + N-acetyl-LL-2,6-diaminopimelate <=> L-Glutamate + L-2-Acetamido-6-oxopimelate | cytosol | 2.6.1.- | - | -
N-Succinyl-L-2,6-diaminoheptanedioate:2-ocoglytarate | 2-Oxoglutarate + N-Succinyl-L-2,6-diaminopimelate <=> L-Glutamate + N-Succinyl-L-2-amino-6-oxopimelate | cytosol | 2.6.1.17 | - | -
Succinyl-CoA:2,3,4,5-tetrahydropyridine-2,6-dicarboxylate | CoA + N-Succinyl-L-2-amino-6-oxopimelate => H2O + Succinyl-CoA + tetrahydrodipicolinate | cytosol | 2.3.1.117 | - | -
2,3,4,5-Tetrahydrodipicolinate:NADP+ oxidoreductase | NADP + tetrahydrodipicolinate <=> NADPH + H+ + Dihydrodipicolinate | cytosol | 1.3.1.26 | - | -
Acetyl-CoA:L-2,3,4,5-tetrahydrodipicolinate N2-acetyltransferase | H2O + Acetyl-CoA + tetrahydrodipicolinate <=> CoA + L-2-Acetamido-6-oxopimelate | cytosol | 2.3.1.89 | - | -